A KEGG organism pathway
Organism: Staphylococcus epidermidis SEI (Prokaryotes > Bacteria > Bacilli > Staphylococcus)
Derived from the reference map by orthology, which does not show that the pathway is active here.

[Reactions]
- Chloroacetaldehyde => Chloroacetic acid. Chloroacetaldehyde + NAD+ + H2O <=> Chloroacetic acid + NADH + H+ (R05286, EC 1.2.1.3). Catalysed by aldehyde dehydrogenase (NAD+): DP17_1013, DP17_664.
- trans-3-Chloro-2-propene-1-ol => trans-3-Chloroallyl aldehyde. trans-3-Chloro-2-propene-1-ol + NAD+ <=> trans-3-Chloroallyl aldehyde + NADH + H+ (R05233, EC 1.1.1.1). Catalysed by acetaldehyde dehydrogenase / alcohol dehydrogenase: DP17_1801; alcohol dehydrogenase, propanol-preferring: adh (DP17_1682).
- trans-3-Chloroallyl aldehyde => trans-3-Chloroacrylic acid. trans-3-Chloroallyl aldehyde + H2O <=> trans-3-Chloroacrylic acid + 2 H+ (R05237, EC 1.2.1.3). Catalysed by aldehyde dehydrogenase (NAD+): DP17_1013, DP17_664.
- cis-3-Chloro-2-propene-1-ol => cis-3-Chloroallyl aldehyde. cis-3-Chloro-2-propene-1-ol + NAD+ <=> cis-3-Chloroallyl aldehyde + NADH + H+ (R05234, EC 1.1.1.1). Catalysed by acetaldehyde dehydrogenase / alcohol dehydrogenase: DP17_1801; alcohol dehydrogenase, propanol-preferring: adh.
- cis-3-Chloroallyl aldehyde => cis-3-Chloroacrylic acid. cis-3-Chloroallyl aldehyde + H2O <=> cis-3-Chloroacrylic acid + 2 H+ (R05238, EC 1.2.1.3). Catalysed by aldehyde dehydrogenase (NAD+): DP17_1013, DP17_664.

Name of this pathway: Chloroalkane and chloroalkene degradation - Staphylococcus epidermidis SEI
KEGG pathway seps00625
Class: Metabolism > Xenobiotics biodegradation and metabolism
